AGORA 1.03 Listeria monocytogenes SLCC 2540: Fructose and mannose metabolism
Organism: Listeria monocytogenes SLCC 2540
8 reactions and 10 genes.

- D-Fructose 1-phosphate ⇌ Dihydroxyacetone phosphate + D-Glyceraldehyde in the cytosol. D-Fructose 1-Phosphate D-Glyceraldehyde-3-Phosphate-Lyase (EC 4.1.2.13), encoded by 879089.6.peg.2228 or 879089.6.peg.2594.
- L-Rhamnulose 1-phosphate ⇌ Dihydroxyacetone phosphate + (S)-lactaldehyde in the cytosol. Rhamnulose-1-phosphate aldolase (EC 4.1.2.19), encoded by 879089.6.peg.2899.
- ATP + D-Fructose → ADP + D-Fructose 6-phosphate + H+ in the cytosol. Hexokinase (D-Fructose:ATP) (EC 2.7.1.1, 2.7.1.4), encoded by 879089.6.peg.776 or 879089.6.peg.812.
- D-Mannose 6-phosphate ⇌ D-Fructose 6-phosphate in the cytosol. Mannose-6-Phosphate Isomerase (EC 5.3.1.8), encoded by 879089.6.peg.2205.
- NAD+ + D-Sorbitol 6-phosphate ⇌ D-Fructose 6-phosphate + H+ + NADH in the cytosol. sorbitol-6-phosphate dehydrogenase (EC 1.1.1.140), encoded by 879089.6.peg.550.
- D-Mannose 1-phosphate ⇌ D-Mannose 6-phosphate in the cytosol. Phosphomannomutase (EC 5.4.2.8), encoded by 879089.6.peg.2511.
- L-Rhamnose ⇌ L-Rhamnulose in the cytosol. L-rhamnose isomerase (EC 5.3.1.14), encoded by 879089.6.peg.2900.
- ATP + L-Rhamnulose → ADP + H+ + L-Rhamnulose 1-phosphate in the cytosol. rhamnulokinase (EC 2.7.1.5), encoded by 879089.6.peg.2901.

Genes: 879089.6.peg.2228, 879089.6.peg.2594, 879089.6.peg.776, 879089.6.peg.812, 879089.6.peg.2205, 879089.6.peg.2511, 879089.6.peg.2900, 879089.6.peg.2901, 879089.6.peg.2899, 879089.6.peg.550